EMBL GEMs Blautia hydrogenotrophica DSM 10507: Histidine metabolism
Organism: Blautia hydrogenotrophica DSM 10507
10 reactions and 12 genes.
The model file names no subsystems; reactions are grouped by the subsystem or pathway that their identifiers have in BiGG, VMH, KEGG or MetaCyc, so a group may be only a fragment of its pathway.

- Allantoate + H2O ⇌ (-)-Ureidoglycolate + Urea in the cytosol. Allantoate amidinohydrolase  reversible (EC 3.5.3.4), encoded by WP_005949621.1.
- 1-(5-Phosphoribosyl)-5-[(5-phosphoribosylamino)methylideneamino]imidazole-4-carboxamide ⇌ 5-[(5-phospho-1-deoxyribulos-1-ylamino)methylideneamino]-1-(5-phosphoribosyl)imidazole-4-carboxamide in the cytosol. 1-(5-phosphoribosyl)-5-[(5-phosphoribosylamino)methylideneamino)imidazole-4-carboxamide isomerase (EC 5.3.1.16), no gene assigned.
- L-Glutamine + 5-[(5-phospho-1-deoxyribulos-1-ylamino)methylideneamino]-1-(5-phosphoribosyl)imidazole-4-carboxamide → 5-Amino-1-(5-Phospho-D-ribosyl)imidazole-4-carboxamide + D-erythro-1-(Imidazol-4-yl)glycerol 3-phosphate + L-Glutamate + H+ in the cytosol. Imidazole-glycerol-3-phosphate synthase (EC 4.1.3.-), encoded by hisH [WP_005946179_1] or hisF [WP_021844703_1] or (hisH [WP_005946179_1] and hisF [WP_021844703_1]).
- D-erythro-1-(Imidazol-4-yl)glycerol 3-phosphate → H2O + 3-(Imidazol-4-yl)-2-oxopropyl phosphate in the cytosol. Imidazoleglycerol-phosphate dehydratase (EC 4.2.1.19), encoded by hisB [WP_005945676_1].
- L-Glutamate + 3-(Imidazol-4-yl)-2-oxopropyl phosphate → 2-Oxoglutarate + L-Histidinol phosphate in the cytosol. Histidinol-phosphate transaminase (EC 2.6.1.9), encoded by hisC [WP_005947101_1] or BLHYD_RS16935 [WP_005952244_1].
- H2O + L-Histidinol phosphate → L-Histidinol + Phosphate in the cytosol. Histidinol-phosphatase (EC 3.1.3.15), encoded by BLHYD_RS10145 [WP_005948526_1].
- H2O + L-Histidinol + 2 Nicotinamide adenine dinucleotide → 3 H+ + L-Histidine + 2 Nicotinamide adenine dinucleotide - reduced in the cytosol. Histidinol dehydrogenase (EC 1.1.1.23), encoded by hisD [WP_005945679_1].
- ATP + Alpha-D-Ribose 5-phosphate ⇌ AMP + H+ + 5-Phospho-alpha-D-ribose 1-diphosphate in the cytosol. Phosphoribosylpyrophosphate synthetase (EC 2.7.6.1), encoded by BLHYD_RS07605 [WP_005945294_1] or BLHYD_RS15280 [WP_005952390_1].
- ATP + 5-Phospho-alpha-D-ribose 1-diphosphate → Diphosphate + 1-(5-Phosphoribosyl)-ATP in the cytosol. ATP phosphoribosyltransferase (EC 2.4.2.17), encoded by hisG [WP_005945683_1].
- H2O + 1-(5-Phosphoribosyl)-ATP → H+ + Diphosphate + 1-(5-Phosphoribosyl)-AMP in the cytosol. Phosphoribosyl-ATP pyrophosphatase (EC 3.6.1.31), encoded by hisIE [WP_005945674_1].

Genes: WP_005949621.1, hisG, hisD, BLHYD_RS10145, hisC, BLHYD_RS16935, hisH, hisF, hisB, hisIE, BLHYD_RS07605, BLHYD_RS15280